Pathway: 2-Oxocarboxylic acid metabolism - Francisella tularensis subsp. holarctica PHIT-FT049
KEGG pathway fto01210
Organism: Francisella tularensis subsp. holarctica PHIT-FT049 (Prokaryotes > Bacteria > other Gammaproteobacteria > Francisella)
The steps and any description are KEGG's general ones. This genome's genes are matched to them by orthology.
Class: Pathway map

Citrate cycle, first carbon oxidation, oxaloacetate => 2-oxoglutarate (module M00010, complete in this genome):
1) Oxaloacetate + Acetyl-CoA => Citrate. Citrate + CoA <=> Acetyl-CoA + H2O + Oxaloacetate (R00351, EC 2.3.3.1). Catalysed by citrate synthase: gltA (X557_09225).
2) Citrate => Isocitrate. Citrate <=> cis-Aconitate + H2O (R01325, EC 4.2.1.3). Catalysed by aconitate hydratase: X557_09140. Then: Isocitrate <=> cis-Aconitate + H2O (R01900, EC 4.2.1.3). Catalysed by aconitate hydratase: X557_09140. Alternatively: Citrate <=> Isocitrate (R01324, EC 4.2.1.3). Catalysed by aconitate hydratase: X557_09140.
3) Isocitrate => 2-Oxoglutarate. Isocitrate + NADP+ <=> Oxalosuccinate + NADPH + H+ (R01899, EC 1.1.1.42). Catalysed by isocitrate dehydrogenase: X557_03125. Then: Oxalosuccinate <=> 2-Oxoglutarate + CO2 (R00268, EC 1.1.1.42). Catalysed by isocitrate dehydrogenase: X557_03125. Alternatively: Isocitrate + NADP+ <=> 2-Oxoglutarate + CO2 + NADPH + H+ (R00267, EC 1.1.1.42). Catalysed by isocitrate dehydrogenase: X557_03125.

Valine/isoleucine biosynthesis, pyruvate => valine / 2-oxobutanoate => isoleucine (module M00019, partly present):
1) Pyruvate => (S)-2-Acetolactate. (S)-2-Acetolactate + CO2 <=> 2 Pyruvate (R00226, EC 2.2.1.6). Catalysed by acetolactate synthase I/III small subunit: X557_04795.
2) (S)-2-Acetolactate <=> 3-Hydroxy-3-methyl-2-oxobutanoic acid (R05071, EC 1.1.1.86). Catalysed by ketol-acid reductoisomerase: X557_04800.
3) 3-Hydroxy-3-methyl-2-oxobutanoic acid => (R)-2,3-Dihydroxy-3-methylbutanoate. (R)-2,3-Dihydroxy-3-methylbutanoate + NADP+ <=> 3-Hydroxy-3-methyl-2-oxobutanoic acid + NADPH + H+ (R04440, EC 1.1.1.86). Catalysed by ketol-acid reductoisomerase: X557_04800.
  Alternative to steps 2-3: (S)-2-Acetolactate => (R)-2,3-Dihydroxy-3-methylbutanoate. (R)-2,3-Dihydroxy-3-methylbutanoate + NADP+ <=> (S)-2-Acetolactate + NADPH + H+ (R04439, EC 1.1.1.86). Catalysed by ketol-acid reductoisomerase: X557_04800.
4) (R)-2,3-Dihydroxy-3-methylbutanoate => 3-Methyl-2-oxobutanoic acid. Reaction R04441. No gene is listed for this step.
5) 3-Methyl-2-oxobutanoic acid <=> L-Valine. L-Valine + 2-Oxoglutarate <=> 3-Methyl-2-oxobutanoic acid + L-Glutamate (R01214, EC 2.6.1.42). Catalysed by branched-chain amino acid aminotransferase: X557_00690.
6) New starting compound: 2-Oxobutanoate => (S)-2-Aceto-2-hydroxybutanoate. Pyruvate + 2-Oxobutanoate <=> (S)-2-Aceto-2-hydroxybutanoate + CO2 (R08648, EC 2.2.1.6). Catalysed by acetolactate synthase I/III small subunit: X557_04795.
7) (S)-2-Aceto-2-hydroxybutanoate <=> (R)-3-Hydroxy-3-methyl-2-oxopentanoate (R05069, EC 1.1.1.86). Catalysed by ketol-acid reductoisomerase: X557_04800.
8) (R)-3-Hydroxy-3-methyl-2-oxopentanoate => (R)-2,3-Dihydroxy-3-methylpentanoate. (R)-2,3-Dihydroxy-3-methylpentanoate + NADP+ <=> (R)-3-Hydroxy-3-methyl-2-oxopentanoate + NADPH + H+ (R05068, EC 1.1.1.86). Catalysed by ketol-acid reductoisomerase: X557_04800.
9) (R)-2,3-Dihydroxy-3-methylpentanoate => (S)-3-Methyl-2-oxopentanoic acid. Reaction R05070. No gene is listed for this step.
10) (S)-3-Methyl-2-oxopentanoic acid <=> L-Isoleucine. L-Isoleucine + 2-Oxoglutarate <=> (S)-3-Methyl-2-oxopentanoic acid + L-Glutamate (R02199, EC 2.6.1.42). Catalysed by branched-chain amino acid aminotransferase: X557_00690.

Further reactions:
  3-Methyl-2-oxobutanoic acid + Acetyl-CoA => alpha-Isopropylmalate. alpha-Isopropylmalate + CoA <=> Acetyl-CoA + 3-Methyl-2-oxobutanoic acid + H2O (R01213, EC 2.3.3.13). Catalysed by 2-isopropylmalate synthase: X557_00685.
  4-Phospho-L-aspartate => L-Aspartate 4-semialdehyde. L-Aspartate 4-semialdehyde + Orthophosphate + NADP+ <=> 4-Phospho-L-aspartate + NADPH + H+ (R02291, EC 1.2.1.11). Catalysed by aspartate-semialdehyde dehydrogenase: X557_02655.
  Links 2-Oxoglutarate + L-Phenylalanine and L-Glutamate + Phenylpyruvate. L-Phenylalanine + 2-Oxoglutarate <=> Phenylpyruvate + L-Glutamate (R00694, EC 2.6.1.1). Catalysed by aspartate aminotransferase: X557_02055, X557_04210.
  Links 2-Oxoglutarate + L-Tyrosine and L-Glutamate + 3-(4-Hydroxyphenyl)pyruvate. L-Tyrosine + 2-Oxoglutarate <=> 3-(4-Hydroxyphenyl)pyruvate + L-Glutamate (R00734, EC 2.6.1.1). Catalysed by aspartate aminotransferase: X557_02055, X557_04210.
  2-Oxoglutarate => Succinyl-CoA. 2-Oxoglutarate + CoA + NAD+ <=> Succinyl-CoA + CO2 + NADH + H+ (R08549, EC 1.2.1.105). Catalysed by 2-oxoglutarate dehydrogenase E1 component: X557_09200; dihydrolipoyl dehydrogenase: X557_01675; 2-oxoglutarate dehydrogenase E2 component (dihydrolipoamide succinyltransferase): X557_09195.
  2-Oxoadipate => Glutaryl-CoA. 2-Oxoadipate + CoA + NAD+ <=> Glutaryl-CoA + CO2 + NADH + H+ (R01933, EC 1.2.1.-). Catalysed by dihydrolipoyl dehydrogenase: X557_01675; 2-oxoglutarate dehydrogenase E2 component (dihydrolipoamide succinyltransferase): X557_09195.
  Pyruvate => Acetyl-CoA. Pyruvate + CoA + NAD+ <=> Acetyl-CoA + CO2 + NADH + H+ (R00209, EC 1.2.1.104). Catalysed by pyruvate dehydrogenase E1 component: aceE (X557_01665); dihydrolipoyl dehydrogenase: X557_01675; pyruvate dehydrogenase E2 component (dihydrolipoyllysine-residue acetyltransferase): X557_01670.
  3-Methyl-2-oxobutanoic acid => 2-Methylpropanoyl-CoA. 3-Methyl-2-oxobutanoic acid + CoA + NAD+ <=> 2-Methylpropanoyl-CoA + CO2 + NADH + H+ (R01210, EC 1.2.1.25). Catalysed by dihydrolipoyl dehydrogenase: X557_01675.
  2-Oxobutanoate <=> (S)-2-Aminobutanoate. (S)-2-Aminobutanoate + 2-Oxoglutarate <=> 2-Oxobutanoate + L-Glutamate (R10991, EC 2.6.1.42). Catalysed by branched-chain amino acid aminotransferase: X557_00690.
  (S)-3-Methyl-2-oxopentanoic acid => (S)-2-Methylbutanoyl-CoA. (S)-3-Methyl-2-oxopentanoic acid + CoA + NAD+ <=> (S)-2-Methylbutanoyl-CoA + CO2 + NADH + H+ (R03171, EC 1.2.1.25). Catalysed by dihydrolipoyl dehydrogenase: X557_01675.
  Oxaloacetate <=> L-Aspartate. L-Aspartate + 2-Oxoglutarate <=> Oxaloacetate + L-Glutamate (R00355, EC 2.6.1.1). Catalysed by aspartate aminotransferase: X557_02055, X557_04210.
  4-Methyl-2-oxopentanoate <=> L-Leucine. L-Leucine + 2-Oxoglutarate <=> 4-Methyl-2-oxopentanoate + L-Glutamate (R01090, EC 2.6.1.42). Catalysed by branched-chain amino acid aminotransferase: X557_00690.
  4-Methyl-2-oxopentanoate => 3-Methylbutanoyl-CoA. 4-Methyl-2-oxopentanoate + CoA + NAD+ <=> 3-Methylbutanoyl-CoA + CO2 + NADH + H+ (R01651, EC 1.2.1.25). Catalysed by dihydrolipoyl dehydrogenase: X557_01675.
  Links 2-Oxo-5-methylthiopentanoic acid and Homomethionine. 2-Oxo-5-methylthiopentanoic acid + L-Amino acid <=> Homomethionine + 2-Oxo acid (R08622, EC 2.6.1.-). Catalysed by branched-chain amino acid aminotransferase: X557_00690.
  Links 2-Oxo-6-methylthiohexanoic acid and Dihomomethionine. 2-Oxo-6-methylthiohexanoic acid + L-Amino acid <=> Dihomomethionine + 2-Oxo acid (R08626, EC 2.6.1.-). Catalysed by branched-chain amino acid aminotransferase: X557_00690.

Modules complete in this genome:
  Citrate cycle, first carbon oxidation, oxaloacetate => 2-oxoglutarate (M00010)
  Citrate cycle, second carbon oxidation, 2-oxoglutarate => oxaloacetate (M00011)
  Pyruvate oxidation, pyruvate => acetyl-CoA (M00307)
